ecModel (SysBioChalmers/EnzymeConstrained_humanModels): Chondroitin / heparan sulfate biosynthesis
Organism: Homo sapiens
114 reactions and 29 genes.

- L-serine [endoplasmic reticulum] + UDP-xylose [endoplasmic reticulum] + 0.0076523 prot_Q9H1B5 [extracellular] → H+ [endoplasmic reticulum] + UDP [endoplasmic reticulum] + Xyl-L-Ser [endoplasmic reticulum]. (No1), encoded by XYLT2.
- UDP-galactose [Golgi apparatus] + Xyl-L-Ser [Golgi apparatus] + 5.4616e-08 prot_Q9UBV7 [extracellular] → Gal-Xyl-L-Ser [Golgi apparatus] + H+ [Golgi apparatus] + UDP [Golgi apparatus]. (No1), encoded by B4GALT7.
- Gal-Xyl-L-Ser [Golgi apparatus] + UDP-galactose [Golgi apparatus] + 5.4616e-08 prot_Q96L58 [extracellular] → Gal2-Xyl-L-Ser [Golgi apparatus] + H+ [Golgi apparatus] + UDP [Golgi apparatus]. (No1), encoded by B3GALT6.
- Gal2-Xyl-L-Ser [Golgi apparatus] + UDP-glucuronate [Golgi apparatus] + 0.00013072 prot_O94766 [extracellular] → 3-beta-D-glucuronosyl-3-beta-D-galactosyl-4-beta-D-galactosyl-O-beta-D-xylosylprotein [Golgi apparatus] + H+ [Golgi apparatus] + UDP [Golgi apparatus]. (No1), encoded by B3GAT3.
- 3-beta-D-glucuronosyl-3-beta-D-galactosyl-4-beta-D-galactosyl-O-beta-D-xylosylprotein + UDP-N-acetyl-D-galactosamine → pmet_HMR_7206 in the Golgi apparatus. (arm), encoded by CSGALNACT1 or CSGALNACT2.
- pmet_HMR_7206 [Golgi apparatus] + 8.0051e-05 prot_Q8TDX6 [extracellular] → chondroitin sulfate precursor (GalNAc-GlcA-(Gal)2-Xyl-L-Ser (protein)) [Golgi apparatus] + H+ [Golgi apparatus] + UDP [Golgi apparatus]. (No1), encoded by CSGALNACT1.
- chondroitin sulfate precursor (GalNAc-GlcA-(Gal)2-Xyl-L-Ser (protein)) + 2 PAPS → pmet_HMR_7491 in the Golgi apparatus. (arm), encoded by CHST12 or CHST14 or CHST11.
- pmet_HMR_7491 [Golgi apparatus] + 55.5556 prot_Q9NRB3 [extracellular] → chondroitin sulfate A (GalNAc4S-GlcA), B (IdoA2S-GalNAc4S), and E (GalNAc4,6diS-GlcA), precursor 1 [Golgi apparatus] + 2 H+ [Golgi apparatus] + 2 PAP [Golgi apparatus]. (No1), encoded by CHST12.
- chondroitin sulfate A (GalNAc4S-GlcA), B (IdoA2S-GalNAc4S), and E (GalNAc4,6diS-GlcA), precursor 1 [Golgi apparatus] + 2 PAPS [Golgi apparatus] + 1.0769 prot_Q9NS84 [extracellular] → chondroitin sulfate E (GalNAc4,6diS-GlcA), precursor 2 [Golgi apparatus] + 2 H+ [Golgi apparatus] + 2 PAP [Golgi apparatus]. (No1), encoded by CHST7.
- chondroitin sulfate E (GalNAc4,6diS-GlcA), precursor 2 + UDP-glucuronate → pmet_HMR_7493 in the Golgi apparatus. (arm), encoded by CHPF2 or CHPF or CHSY1.
- pmet_HMR_7493 [Golgi apparatus] + 5.0875e-08 prot_Q9P2E5 [extracellular] → chondroitin sulfate E (GalNAc4,6diS-GlcA), precursor 3 [Golgi apparatus] + H+ [Golgi apparatus] + UDP [Golgi apparatus]. (No1), encoded by CHPF2.
- chondroitin sulfate E (GalNAc4,6diS-GlcA), precursor 3 + UDP-N-acetylglucosamine → pmet_HMR_7494 in the Golgi apparatus. (arm), encoded by CHPF or CHSY1 or CSGALNACT1 or CSGALNACT2.
- 0.002451 prot_Q8IZ52 [extracellular] + pmet_HMR_7494 [Golgi apparatus] → chondroitin sulfate E (GalNAc4,6diS-GlcA), precursor 4 [Golgi apparatus] + H+ [Golgi apparatus] + UDP [Golgi apparatus]. (No1), encoded by CHPF.
- chondroitin sulfate E (GalNAc4,6diS-GlcA), precursor 4 + PAPS → pmet_HMR_7551 in the Golgi apparatus. (arm), encoded by CHST12 or CHST14 or CHST11.
- 55.5556 prot_Q9NRB3 [extracellular] + pmet_HMR_7551 [Golgi apparatus] → chondroitin sulfate E (GalNAc4,6diS-GlcA), precursor 5a [Golgi apparatus] + H+ [Golgi apparatus] + PAP [Golgi apparatus]. (No1), encoded by CHST12.
- chondroitin sulfate E (GalNAc4,6diS-GlcA), precursor 5a [Golgi apparatus] + PAPS [Golgi apparatus] + 1.0769 prot_Q9NS84 [extracellular] → chondroitin sulfate E (GalNAc4,6diS-GlcA) proteoglycan [Golgi apparatus] + H+ [Golgi apparatus] + PAP [Golgi apparatus]. (No1), encoded by CHST7.
- 0.00053419 prot_Q8NCH0 [extracellular] + pmet_HMR_7551 [Golgi apparatus] → chondroitin sulfate E (GalNAc4,6diS-GlcA), precursor 5a [Golgi apparatus] + H+ [Golgi apparatus] + PAP [Golgi apparatus]. (No2), encoded by CHST14.
- 55.5556 prot_Q9NPF2 [extracellular] + pmet_HMR_7551 [Golgi apparatus] → chondroitin sulfate E (GalNAc4,6diS-GlcA), precursor 5a [Golgi apparatus] + H+ [Golgi apparatus] + PAP [Golgi apparatus]. (No3), encoded by CHST11.
- chondroitin sulfate E (GalNAc4,6diS-GlcA), precursor 4 + PAPS → pmet_HMR_7552 in the Golgi apparatus. (arm), encoded by CHST3 or CHST7 or CHST15.
- 1.0769 prot_Q7LGC8 [extracellular] + pmet_HMR_7552 [Golgi apparatus] → chondroitin sulfate E (GalNAc4,6diS-GlcA), precursor 5b [Golgi apparatus] + H+ [Golgi apparatus] + PAP [Golgi apparatus]. (No1), encoded by CHST3.
- 1.0769 prot_Q9NS84 [extracellular] + pmet_HMR_7552 [Golgi apparatus] → chondroitin sulfate E (GalNAc4,6diS-GlcA), precursor 5b [Golgi apparatus] + H+ [Golgi apparatus] + PAP [Golgi apparatus]. (No2), encoded by CHST7.
- 0.00053419 prot_Q7LFX5 [extracellular] + pmet_HMR_7552 [Golgi apparatus] → chondroitin sulfate E (GalNAc4,6diS-GlcA), precursor 5b [Golgi apparatus] + H+ [Golgi apparatus] + PAP [Golgi apparatus]. (No3), encoded by CHST15.
- 0.002451 prot_Q86X52 [extracellular] + pmet_HMR_7494 [Golgi apparatus] → chondroitin sulfate E (GalNAc4,6diS-GlcA), precursor 4 [Golgi apparatus] + H+ [Golgi apparatus] + UDP [Golgi apparatus]. (No2), encoded by CHSY1.
- 0.00029869 prot_Q8TDX6 [extracellular] + pmet_HMR_7494 [Golgi apparatus] → chondroitin sulfate E (GalNAc4,6diS-GlcA), precursor 4 [Golgi apparatus] + H+ [Golgi apparatus] + UDP [Golgi apparatus]. (No3), encoded by CSGALNACT1.
- 0.00029869 prot_Q8N6G5 [extracellular] + pmet_HMR_7494 [Golgi apparatus] → chondroitin sulfate E (GalNAc4,6diS-GlcA), precursor 4 [Golgi apparatus] + H+ [Golgi apparatus] + UDP [Golgi apparatus]. (No4), encoded by CSGALNACT2.
- pmet_HMR_7493 [Golgi apparatus] + 0.002451 prot_Q8IZ52 [extracellular] → chondroitin sulfate E (GalNAc4,6diS-GlcA), precursor 3 [Golgi apparatus] + H+ [Golgi apparatus] + UDP [Golgi apparatus]. (No2), encoded by CHPF.
- pmet_HMR_7493 [Golgi apparatus] + 0.002451 prot_Q86X52 [extracellular] → chondroitin sulfate E (GalNAc4,6diS-GlcA), precursor 3 [Golgi apparatus] + H+ [Golgi apparatus] + UDP [Golgi apparatus]. (No3), encoded by CHSY1.
- chondroitin sulfate A (GalNAc4S-GlcA), B (IdoA2S-GalNAc4S), and E (GalNAc4,6diS-GlcA), precursor 1 + UDP-glucuronate → pmet_HMR_7495 in the Golgi apparatus. (arm), encoded by CHPF2 or CHPF or CHSY1.
- 5.0875e-08 prot_Q9P2E5 [extracellular] + pmet_HMR_7495 [Golgi apparatus] → chondroitin sulfate A (GalNAc4S-GlcA) and B (IdoA2S-GalNAc4S), precursor 2 [Golgi apparatus] + H+ [Golgi apparatus] + UDP [Golgi apparatus]. (No1), encoded by CHPF2.
- chondroitin sulfate A (GalNAc4S-GlcA) and B (IdoA2S-GalNAc4S), precursor 2 + UDP-N-acetylglucosamine → pmet_HMR_7496 in the Golgi apparatus. (arm), encoded by CHPF or CHSY1 or CSGALNACT1 or CSGALNACT2.
- 0.002451 prot_Q8IZ52 [extracellular] + pmet_HMR_7496 [Golgi apparatus] → chondroitin sulfate A (GalNAc4S-GlcA) and B (IdoA2S-GalNAc4S), precursor 3 [Golgi apparatus] + H+ [Golgi apparatus] + UDP [Golgi apparatus]. (No1), encoded by CHPF.
- chondroitin sulfate A (GalNAc4S-GlcA) and B (IdoA2S-GalNAc4S), precursor 3 → chondroitin sulfate B (IdoA2S-GalNAc4S), precursor 4 in the Golgi apparatus. HMR_7497, no gene assigned.
- chondroitin sulfate B (IdoA2S-GalNAc4S), precursor 4 + PAPS → pmet_HMR_7509 in the Golgi apparatus. (arm), encoded by CHST12 or CHST14 or CHST11.
- 55.5556 prot_Q9NRB3 [extracellular] + pmet_HMR_7509 [Golgi apparatus] → chondroitin sulfate B (IdoA2S-GalNAc4s), precursor 5 [Golgi apparatus] + H+ [Golgi apparatus] + PAP [Golgi apparatus]. (No1), encoded by CHST12.
- chondroitin sulfate B (IdoA2S-GalNAc4s), precursor 5 + PAPS → pmet_HMR_7510 in the Golgi apparatus. (arm), encoded by DSE or UST.
- pmet_HMR_7510 [Golgi apparatus] + 2.3148e-08 prot_Q9UL01 [extracellular] → chondroitin sulfate B - dermatan sulfate (IdoA2S-GalNAc4S) proteoglycan [Golgi apparatus] + H+ [Golgi apparatus] + PAP [Golgi apparatus]. (No1), encoded by DSE.
- 0.00053419 prot_Q9Y2C2 [extracellular] + pmet_HMR_7510 [Golgi apparatus] → chondroitin sulfate B - dermatan sulfate (IdoA2S-GalNAc4S) proteoglycan [Golgi apparatus] + H+ [Golgi apparatus] + PAP [Golgi apparatus]. (No2), encoded by UST.
- 0.00053419 prot_Q8NCH0 [extracellular] + pmet_HMR_7509 [Golgi apparatus] → chondroitin sulfate B (IdoA2S-GalNAc4s), precursor 5 [Golgi apparatus] + H+ [Golgi apparatus] + PAP [Golgi apparatus]. (No2), encoded by CHST14.
- 55.5556 prot_Q9NPF2 [extracellular] + pmet_HMR_7509 [Golgi apparatus] → chondroitin sulfate B (IdoA2S-GalNAc4s), precursor 5 [Golgi apparatus] + H+ [Golgi apparatus] + PAP [Golgi apparatus]. (No3), encoded by CHST11.
- chondroitin sulfate A (GalNAc4S-GlcA) and B (IdoA2S-GalNAc4S), precursor 3 + PAPS → pmet_HMR_7498 in the Golgi apparatus. (arm), encoded by CHST12 or CHST14 or CHST11.
- 55.5556 prot_Q9NRB3 [extracellular] + pmet_HMR_7498 [Golgi apparatus] → chondroitin sulfate A (GalNAc4S-GlcA) proteoglycan [Golgi apparatus] + H+ [Golgi apparatus] + PAP [Golgi apparatus]. (No1), encoded by CHST12.
- 0.00053419 prot_Q8NCH0 [extracellular] + pmet_HMR_7498 [Golgi apparatus] → chondroitin sulfate A (GalNAc4S-GlcA) proteoglycan [Golgi apparatus] + H+ [Golgi apparatus] + PAP [Golgi apparatus]. (No2), encoded by CHST14.
- 55.5556 prot_Q9NPF2 [extracellular] + pmet_HMR_7498 [Golgi apparatus] → chondroitin sulfate A (GalNAc4S-GlcA) proteoglycan [Golgi apparatus] + H+ [Golgi apparatus] + PAP [Golgi apparatus]. (No3), encoded by CHST11.
- 0.002451 prot_Q86X52 [extracellular] + pmet_HMR_7496 [Golgi apparatus] → chondroitin sulfate A (GalNAc4S-GlcA) and B (IdoA2S-GalNAc4S), precursor 3 [Golgi apparatus] + H+ [Golgi apparatus] + UDP [Golgi apparatus]. (No2), encoded by CHSY1.
- 0.00029869 prot_Q8TDX6 [extracellular] + pmet_HMR_7496 [Golgi apparatus] → chondroitin sulfate A (GalNAc4S-GlcA) and B (IdoA2S-GalNAc4S), precursor 3 [Golgi apparatus] + H+ [Golgi apparatus] + UDP [Golgi apparatus]. (No3), encoded by CSGALNACT1.
- 0.00029869 prot_Q8N6G5 [extracellular] + pmet_HMR_7496 [Golgi apparatus] → chondroitin sulfate A (GalNAc4S-GlcA) and B (IdoA2S-GalNAc4S), precursor 3 [Golgi apparatus] + H+ [Golgi apparatus] + UDP [Golgi apparatus]. (No4), encoded by CSGALNACT2.
- 0.002451 prot_Q8IZ52 [extracellular] + pmet_HMR_7495 [Golgi apparatus] → chondroitin sulfate A (GalNAc4S-GlcA) and B (IdoA2S-GalNAc4S), precursor 2 [Golgi apparatus] + H+ [Golgi apparatus] + UDP [Golgi apparatus]. (No2), encoded by CHPF.
- 0.002451 prot_Q86X52 [extracellular] + pmet_HMR_7495 [Golgi apparatus] → chondroitin sulfate A (GalNAc4S-GlcA) and B (IdoA2S-GalNAc4S), precursor 2 [Golgi apparatus] + H+ [Golgi apparatus] + UDP [Golgi apparatus]. (No3), encoded by CHSY1.
- pmet_HMR_7491 [Golgi apparatus] + 0.00053419 prot_Q8NCH0 [extracellular] → chondroitin sulfate A (GalNAc4S-GlcA), B (IdoA2S-GalNAc4S), and E (GalNAc4,6diS-GlcA), precursor 1 [Golgi apparatus] + 2 H+ [Golgi apparatus] + 2 PAP [Golgi apparatus]. (No2), encoded by CHST14.
- pmet_HMR_7491 [Golgi apparatus] + 55.5556 prot_Q9NPF2 [extracellular] → chondroitin sulfate A (GalNAc4S-GlcA), B (IdoA2S-GalNAc4S), and E (GalNAc4,6diS-GlcA), precursor 1 [Golgi apparatus] + 2 H+ [Golgi apparatus] + 2 PAP [Golgi apparatus]. (No3), encoded by CHST11.
- chondroitin sulfate precursor (GalNAc-GlcA-(Gal)2-Xyl-L-Ser (protein)) + 2 PAPS → pmet_HMR_7519 in the Golgi apparatus. (arm), encoded by CHST3 or CHST7 or CHST15.
- pmet_HMR_7519 [Golgi apparatus] + 1.0769 prot_Q7LGC8 [extracellular] → chondroitin sulfate C (GalNAc6S-GlcA) and D (GlcNAc6S-GlcA2S), precursor 1 [Golgi apparatus] + 2 H+ [Golgi apparatus] + 2 PAP [Golgi apparatus]. (No1), encoded by CHST3.
- chondroitin sulfate C (GalNAc6S-GlcA) and D (GlcNAc6S-GlcA2S), precursor 1 + UDP-glucuronate → pmet_HMR_7520 in the Golgi apparatus. (arm), encoded by CHPF2 or CHPF or CHSY1.
- 5.0875e-08 prot_Q9P2E5 [extracellular] + pmet_HMR_7520 [Golgi apparatus] → chondroitin sulfate C (GalNAc6S-GlcA), precursor 2 [Golgi apparatus] + H+ [Golgi apparatus] + UDP [Golgi apparatus]. (No1), encoded by CHPF2.
- chondroitin sulfate C (GalNAc6S-GlcA), precursor 2 + UDP-N-acetylglucosamine → pmet_HMR_7521 in the Golgi apparatus. (arm), encoded by CHPF or CHSY1 or CSGALNACT1 or CSGALNACT2.
- 0.002451 prot_Q8IZ52 [extracellular] + pmet_HMR_7521 [Golgi apparatus] → chondroitin sulfate C (GalNAc6S-GlcA), precursor 3 [Golgi apparatus] + H+ [Golgi apparatus] + UDP [Golgi apparatus]. (No1), encoded by CHPF.
- chondroitin sulfate C (GalNAc6S-GlcA), precursor 3 + PAPS → pmet_HMR_7522 in the Golgi apparatus. (arm), encoded by CHST3 or CHST7 or CHST15.
- 1.0769 prot_Q7LGC8 [extracellular] + pmet_HMR_7522 [Golgi apparatus] → chondroitin sulfate C (GalNAc6S-GlcA) proteoglycan [Golgi apparatus] + H+ [Golgi apparatus] + PAP [Golgi apparatus]. (No1), encoded by CHST3.
- 1.0769 prot_Q9NS84 [extracellular] + pmet_HMR_7522 [Golgi apparatus] → chondroitin sulfate C (GalNAc6S-GlcA) proteoglycan [Golgi apparatus] + H+ [Golgi apparatus] + PAP [Golgi apparatus]. (No2), encoded by CHST7.
- 0.00053419 prot_Q7LFX5 [extracellular] + pmet_HMR_7522 [Golgi apparatus] → chondroitin sulfate C (GalNAc6S-GlcA) proteoglycan [Golgi apparatus] + H+ [Golgi apparatus] + PAP [Golgi apparatus]. (No3), encoded by CHST15.
- 0.002451 prot_Q86X52 [extracellular] + pmet_HMR_7521 [Golgi apparatus] → chondroitin sulfate C (GalNAc6S-GlcA), precursor 3 [Golgi apparatus] + H+ [Golgi apparatus] + UDP [Golgi apparatus]. (No2), encoded by CHSY1.
- 0.00029869 prot_Q8TDX6 [extracellular] + pmet_HMR_7521 [Golgi apparatus] → chondroitin sulfate C (GalNAc6S-GlcA), precursor 3 [Golgi apparatus] + H+ [Golgi apparatus] + UDP [Golgi apparatus]. (No3), encoded by CSGALNACT1.
- 0.00029869 prot_Q8N6G5 [extracellular] + pmet_HMR_7521 [Golgi apparatus] → chondroitin sulfate C (GalNAc6S-GlcA), precursor 3 [Golgi apparatus] + H+ [Golgi apparatus] + UDP [Golgi apparatus]. (No4), encoded by CSGALNACT2.
- 0.002451 prot_Q8IZ52 [extracellular] + pmet_HMR_7520 [Golgi apparatus] → chondroitin sulfate C (GalNAc6S-GlcA), precursor 2 [Golgi apparatus] + H+ [Golgi apparatus] + UDP [Golgi apparatus]. (No2), encoded by CHPF.
- 0.002451 prot_Q86X52 [extracellular] + pmet_HMR_7520 [Golgi apparatus] → chondroitin sulfate C (GalNAc6S-GlcA), precursor 2 [Golgi apparatus] + H+ [Golgi apparatus] + UDP [Golgi apparatus]. (No3), encoded by CHSY1.
- chondroitin sulfate C (GalNAc6S-GlcA) and D (GlcNAc6S-GlcA2S), precursor 1 [Golgi apparatus] + PAPS [Golgi apparatus] + 0.00053419 prot_Q9Y2C2 [extracellular] → chondroitin sulfate D (GlcNAc6S-GlcA2S) precursor 2 [Golgi apparatus] + H+ [Golgi apparatus] + PAP [Golgi apparatus]. (No1), encoded by UST.
- chondroitin sulfate D (GlcNAc6S-GlcA2S) precursor 2 + UDP-glucuronate → pmet_HMR_7535 in the Golgi apparatus. (arm), encoded by CHPF2 or CHPF or CHSY1.
- 5.0875e-08 prot_Q9P2E5 [extracellular] + pmet_HMR_7535 [Golgi apparatus] → chondroitin sulfate D (GlcNAc6S-GlcA2S), precursor 3 [Golgi apparatus] + H+ [Golgi apparatus] + UDP [Golgi apparatus]. (No1), encoded by CHPF2.
- chondroitin sulfate D (GlcNAc6S-GlcA2S), precursor 3 + UDP-N-acetylglucosamine → pmet_HMR_7536 in the Golgi apparatus. (arm), encoded by CHPF or CHSY1 or CSGALNACT1 or CSGALNACT2.
- 0.002451 prot_Q8IZ52 [extracellular] + pmet_HMR_7536 [Golgi apparatus] → chondroitin sulfate D (GlcNAc6S-GlcA2S), precursor 4 [Golgi apparatus] + H+ [Golgi apparatus] + UDP [Golgi apparatus]. (No1), encoded by CHPF.
- chondroitin sulfate D (GlcNAc6S-GlcA2S), precursor 4 + PAPS → pmet_HMR_7537 in the Golgi apparatus. (arm), encoded by CHST3 or CHST7 or CHST15.
- 1.0769 prot_Q7LGC8 [extracellular] + pmet_HMR_7537 [Golgi apparatus] → chondroitin sulfate D (GlcNAc6S-GlcA2S), precursor 5 [Golgi apparatus] + H+ [Golgi apparatus] + PAP [Golgi apparatus]. (No1), encoded by CHST3.
- chondroitin sulfate D (GlcNAc6S-GlcA2S), precursor 5 [Golgi apparatus] + PAPS [Golgi apparatus] + 0.00053419 prot_Q9Y2C2 [extracellular] → chondroitin sulfate D (GlcNAc6S-GlcA2S) proteoglycan [Golgi apparatus] + H+ [Golgi apparatus] + PAP [Golgi apparatus]. (No1), encoded by UST.
- 1.0769 prot_Q9NS84 [extracellular] + pmet_HMR_7537 [Golgi apparatus] → chondroitin sulfate D (GlcNAc6S-GlcA2S), precursor 5 [Golgi apparatus] + H+ [Golgi apparatus] + PAP [Golgi apparatus]. (No2), encoded by CHST7.
- 0.00053419 prot_Q7LFX5 [extracellular] + pmet_HMR_7537 [Golgi apparatus] → chondroitin sulfate D (GlcNAc6S-GlcA2S), precursor 5 [Golgi apparatus] + H+ [Golgi apparatus] + PAP [Golgi apparatus]. (No3), encoded by CHST15.
- 0.002451 prot_Q86X52 [extracellular] + pmet_HMR_7536 [Golgi apparatus] → chondroitin sulfate D (GlcNAc6S-GlcA2S), precursor 4 [Golgi apparatus] + H+ [Golgi apparatus] + UDP [Golgi apparatus]. (No2), encoded by CHSY1.
- 0.00029869 prot_Q8TDX6 [extracellular] + pmet_HMR_7536 [Golgi apparatus] → chondroitin sulfate D (GlcNAc6S-GlcA2S), precursor 4 [Golgi apparatus] + H+ [Golgi apparatus] + UDP [Golgi apparatus]. (No3), encoded by CSGALNACT1.
- 0.00029869 prot_Q8N6G5 [extracellular] + pmet_HMR_7536 [Golgi apparatus] → chondroitin sulfate D (GlcNAc6S-GlcA2S), precursor 4 [Golgi apparatus] + H+ [Golgi apparatus] + UDP [Golgi apparatus]. (No4), encoded by CSGALNACT2.
- 0.002451 prot_Q8IZ52 [extracellular] + pmet_HMR_7535 [Golgi apparatus] → chondroitin sulfate D (GlcNAc6S-GlcA2S), precursor 3 [Golgi apparatus] + H+ [Golgi apparatus] + UDP [Golgi apparatus]. (No2), encoded by CHPF.
- 0.002451 prot_Q86X52 [extracellular] + pmet_HMR_7535 [Golgi apparatus] → chondroitin sulfate D (GlcNAc6S-GlcA2S), precursor 3 [Golgi apparatus] + H+ [Golgi apparatus] + UDP [Golgi apparatus]. (No3), encoded by CHSY1.
- 1.0769 prot_Q9NS84 [extracellular] + pmet_HMR_7519 [Golgi apparatus] → chondroitin sulfate C (GalNAc6S-GlcA) and D (GlcNAc6S-GlcA2S), precursor 1 [Golgi apparatus] + 2 H+ [Golgi apparatus] + 2 PAP [Golgi apparatus]. (No2), encoded by CHST7.
- pmet_HMR_7519 [Golgi apparatus] + 0.00053419 prot_Q7LFX5 [extracellular] → chondroitin sulfate C (GalNAc6S-GlcA) and D (GlcNAc6S-GlcA2S), precursor 1 [Golgi apparatus] + 2 H+ [Golgi apparatus] + 2 PAP [Golgi apparatus]. (No3), encoded by CHST15.
- pmet_HMR_7206 [Golgi apparatus] + 8.0051e-05 prot_Q8N6G5 [extracellular] → chondroitin sulfate precursor (GalNAc-GlcA-(Gal)2-Xyl-L-Ser (protein)) [Golgi apparatus] + H+ [Golgi apparatus] + UDP [Golgi apparatus]. (No2), encoded by CSGALNACT2.
- 3-beta-D-glucuronosyl-3-beta-D-galactosyl-4-beta-D-galactosyl-O-beta-D-xylosylprotein + UDP-N-acetylglucosamine → pmet_HMR_7207 in the Golgi apparatus. (arm), encoded by EXTL3 or EXTL2.
- pmet_HMR_7207 [Golgi apparatus] + 0.00029869 prot_O43909 [extracellular] → H+ [Golgi apparatus] + heparan sulfate, precursor 1 [Golgi apparatus] + UDP [Golgi apparatus]. (No1), encoded by EXTL3.
- heparan sulfate, precursor 1 [Golgi apparatus] + UDP-glucuronate [Golgi apparatus] + 5.0875e-08 prot_Q16394 [extracellular] + 5.0875e-08 prot_Q93063 [extracellular] → H+ [Golgi apparatus] + heparan sulfate, precursor 2 [Golgi apparatus] + UDP [Golgi apparatus]. (No1), encoded by EXT2 and EXT1.
- heparan sulfate, precursor 2 + UDP-N-acetylglucosamine → pmet_HMR_7209 in the Golgi apparatus. (arm), encoded by (EXT2 and EXT1) or EXTL3.
- 0.00029869 prot_Q16394 [extracellular] + 0.00029869 prot_Q93063 [extracellular] + pmet_HMR_7209 [Golgi apparatus] → H+ [Golgi apparatus] + heparan sulfate, precursor 3 [Golgi apparatus] + UDP [Golgi apparatus]. (No1), encoded by EXT2 and EXT1.
- heparan sulfate, precursor 3 [Golgi apparatus] + UDP-glucuronate [Golgi apparatus] + 5.0875e-08 prot_Q16394 [extracellular] + 5.0875e-08 prot_Q93063 [extracellular] → H+ [Golgi apparatus] + heparan sulfate, precursor 4 [Golgi apparatus] + UDP [Golgi apparatus]. (No1), encoded by EXT2 and EXT1.
- heparan sulfate, precursor 4 + UDP-N-acetylglucosamine → pmet_HMR_7211 in the Golgi apparatus. (arm), encoded by (EXT2 and EXT1) or EXTL3.
- 0.00029869 prot_Q16394 [extracellular] + 0.00029869 prot_Q93063 [extracellular] + pmet_HMR_7211 [Golgi apparatus] → H+ [Golgi apparatus] + heparan sulfate, precursor 5 [Golgi apparatus] + UDP [Golgi apparatus]. (No1), encoded by EXT2 and EXT1.
- heparan sulfate, precursor 5 [Golgi apparatus] + UDP-glucuronate [Golgi apparatus] + 5.0875e-08 prot_Q16394 [extracellular] + 5.0875e-08 prot_Q93063 [extracellular] → H+ [Golgi apparatus] + heparan sulfate, precursor 6 [Golgi apparatus] + UDP [Golgi apparatus]. (No1), encoded by EXT2 and EXT1.
- heparan sulfate, precursor 6 + UDP-N-acetylglucosamine → pmet_HMR_7213 in the Golgi apparatus. (arm), encoded by (EXT2 and EXT1) or EXTL3.
- 0.00029869 prot_Q16394 [extracellular] + 0.00029869 prot_Q93063 [extracellular] + pmet_HMR_7213 [Golgi apparatus] → H+ [Golgi apparatus] + heparan sulfate, precursor 7 [Golgi apparatus] + UDP [Golgi apparatus]. (No1), encoded by EXT2 and EXT1.
- heparan sulfate, precursor 7 [Golgi apparatus] + UDP-glucuronate [Golgi apparatus] + 5.0875e-08 prot_Q16394 [extracellular] + 5.0875e-08 prot_Q93063 [extracellular] → H+ [Golgi apparatus] + heparan sulfate, precursor 8 [Golgi apparatus] + UDP [Golgi apparatus]. (No1), encoded by EXT2 and EXT1.
- heparan sulfate, precursor 8 + UDP-N-acetylglucosamine → pmet_HMR_7215 in the Golgi apparatus. (arm), encoded by (EXT2 and EXT1) or EXTL3.
- 0.00029869 prot_Q16394 [extracellular] + 0.00029869 prot_Q93063 [extracellular] + pmet_HMR_7215 [Golgi apparatus] → H+ [Golgi apparatus] + heparan sulfate, precursor 9 [Golgi apparatus] + UDP [Golgi apparatus]. (No1), encoded by EXT2 and EXT1.
- 4 H2O + heparan sulfate, precursor 9 + 4 PAPS → pmet_HMR_7216 in the Golgi apparatus. (arm), encoded by NDST1 or NDST2.
- 8.8113e-05 prot_P52848 [extracellular] + pmet_HMR_7216 [Golgi apparatus] → 4 acetate [Golgi apparatus] + 4 H+ [Golgi apparatus] + heparan sulfate, precursor 10 [Golgi apparatus] + 4 PAP [Golgi apparatus]. (No1), encoded by NDST1.
- heparan sulfate, precursor 10 [Golgi apparatus] + 4.4803e-07 prot_O94923 [extracellular] → heparan sulfate, precursor 11 [Golgi apparatus]. (No1), encoded by GLCE.
- heparan sulfate, precursor 11 [Golgi apparatus] + 2 PAPS [Golgi apparatus] + 0.00053419 prot_Q7LGA3 [extracellular] → 2 H+ [Golgi apparatus] + heparan sulfate, precursor 12 [Golgi apparatus] + 2 PAP [Golgi apparatus]. (No1), encoded by HS2ST1.
- heparan sulfate, precursor 12 [Golgi apparatus] + 3 PAPS [Golgi apparatus] + 0.00053419 prot_O60243 [extracellular] → 3 H+ [Golgi apparatus] + heparan sulfate, precursor 13 [Golgi apparatus] + 3 PAP [Golgi apparatus]. (No1), encoded by HS6ST1.
- heparan sulfate, precursor 13 [Golgi apparatus] + PAPS [Golgi apparatus] + 0.00053419 prot_O14792 [extracellular] → H+ [Golgi apparatus] + heparan sulfate, precursor 14 [Golgi apparatus] + PAP [Golgi apparatus]. (No1), encoded by HS3ST1.
- heparan sulfate, precursor 14 [Golgi apparatus] + PAPS [Golgi apparatus] + 0.00053419 prot_Q9Y278 [extracellular] → H+ [Golgi apparatus] + heparan sulfate, precursor 15 [Golgi apparatus] + PAP [Golgi apparatus]. (No1), encoded by HS3ST2.
- heparan sulfate, precursor 15 + PAPS → pmet_HMR_7222 in the Golgi apparatus. (arm), encoded by HS3ST1 or HS3ST3B1.
- 0.00053419 prot_O14792 [extracellular] + pmet_HMR_7222 [Golgi apparatus] → H+ [Golgi apparatus] + heparan sulfate proteoglycan [Golgi apparatus] + PAP [Golgi apparatus]. (No1), encoded by HS3ST1.
- heparan sulfate proteoglycan → 3-beta-D-glucuronosyl-3-beta-D-galactosyl-4-beta-D-galactosyl-O-beta-D-xylosylprotein + heparan sulfate in the Golgi apparatus. HMR_10022, no gene assigned.
- pmet_HMR_7222 [Golgi apparatus] + 0.00053419 prot_Q9Y662 [extracellular] → H+ [Golgi apparatus] + heparan sulfate proteoglycan [Golgi apparatus] + PAP [Golgi apparatus]. (No2), encoded by HS3ST3B1.
- 8.8113e-05 prot_P52849 [extracellular] + pmet_HMR_7216 [Golgi apparatus] → 4 acetate [Golgi apparatus] + 4 H+ [Golgi apparatus] + heparan sulfate, precursor 10 [Golgi apparatus] + 4 PAP [Golgi apparatus]. (No2), encoded by NDST2.
- 0.00029869 prot_O43909 [extracellular] + pmet_HMR_7215 [Golgi apparatus] → H+ [Golgi apparatus] + heparan sulfate, precursor 9 [Golgi apparatus] + UDP [Golgi apparatus]. (No2), encoded by EXTL3.
- 0.00029869 prot_O43909 [extracellular] + pmet_HMR_7213 [Golgi apparatus] → H+ [Golgi apparatus] + heparan sulfate, precursor 7 [Golgi apparatus] + UDP [Golgi apparatus]. (No2), encoded by EXTL3.
- 0.00029869 prot_O43909 [extracellular] + pmet_HMR_7211 [Golgi apparatus] → H+ [Golgi apparatus] + heparan sulfate, precursor 5 [Golgi apparatus] + UDP [Golgi apparatus]. (No2), encoded by EXTL3.
- 0.00029869 prot_O43909 [extracellular] + pmet_HMR_7209 [Golgi apparatus] → H+ [Golgi apparatus] + heparan sulfate, precursor 3 [Golgi apparatus] + UDP [Golgi apparatus]. (No2), encoded by EXTL3.
- pmet_HMR_7207 [Golgi apparatus] + 0.00029869 prot_Q9UBQ6 [extracellular] → H+ [Golgi apparatus] + heparan sulfate, precursor 1 [Golgi apparatus] + UDP [Golgi apparatus]. (No2), encoded by EXTL2.

Genes: XYLT2, B4GALT7, B3GALT6, B3GAT3, CSGALNACT1, CSGALNACT2, EXTL3, EXTL2, EXT2, EXT1, NDST1, NDST2, GLCE, HS2ST1, HS6ST1, HS3ST1, HS3ST2, HS3ST3B1, CHST12, CHST14, CHST11, CHST7, CHPF2, CHPF, CHSY1, DSE, UST, CHST3, CHST15